One subsystem of AGORA2 Staphylococcus aureus M1007, a genome-scale metabolic model of Staphylococcus aureus M1007, version 2.01: 14 reactions and 14 genes.

reaction | equation | compartment | EC | gene rule | PMID
3,4-Dihydroxy-2-butanone-4-phosphate synthase | D-ribulose 5-phosphate(2-) → 3,4-dihydroxy-2-butanone 4-phosphate + Formate + H+ | cytosol | 4.1.99.12 | 1158707.3.2412_6.peg | -
riboflavin synthase | 4-(1-D-Ribitylamino)-5-aminouracil + 3,4-dihydroxy-2-butanone 4-phosphate → 6,7-Dimethyl-8-(1-D-ribityl)lumazine + 2 H2O + phosphate | cytosol | 2.5.1.9 | 1158707.3.2411_8.peg | -
riboflavin synthase | 2 6,7-Dimethyl-8-(1-D-ribityl)lumazine → 4-(1-D-Ribitylamino)-5-aminouracil + Riboflavin | cytosol | 2.5.1.9 | 1158707.3.2413_10.peg | -
Riboflavin Kinase | ATP + Riboflavin → ADP + FMN + H+ | cytosol | 2.7.1.26 | 1158707.3.1831_19_17.peg | -
FMN Adenylyltransferase | ATP + FMN + H+ → FAD + Diphosphate | cytosol | 2.7.7.2 | 1158707.3.1831_19_17.peg | -
FMN reductase | FMN + H+ + NADH → Reduced FMN + NAD+ | cytosol | 1.5.1.29 | U51_RS07980 | -
diaminohydroxyphosphoribosylaminopryrimidine deaminase (25drapp) | 2,5-Diamino-6-(ribosylamino)-4-(3H)-pyrimidinone 5-phosphate + H2O + H+ → 5-Amino-6-(5-phosphoribosylamino)uracil + Ammonium | cytosol | 3.5.4.26 | 1158707.3.2414_2_5.peg | -
5-amino-6-(5-phosphoribosylamino)uracil reductase | 5-Amino-6-(5-phosphoribosylamino)uracil + H+ + NADPH → 5-Amino-6-(5-phosphoribitylamino)uracil + NADP+ | cytosol | 1.1.1.193 | 1158707.3.2414_2_5.peg | -
pyrimidine phosphatase | 5-Amino-6-(5-phosphoribitylamino)uracil + H2O → 4-(1-D-Ribitylamino)-5-aminouracil + phosphate | cytosol | 3.1.3.- | 1158707.3.1463.peg | -
Ferroxidase | 4 Fe2+ + 4 H+ + O2 → 4 Fe3+ + 2 H2O | cytosol | 1.16.3.1 | U51_RS18305 | -
GTP cyclohydrolase II | GTP + 3 H2O → 2,5-Diamino-6-hydroxy-4-(5-phosphoribosylamino)-pyrimidine + Formate + 2 H+ + Diphosphate | cytosol | 3.5.4.25 | 1158707.3.2412_6.peg | -
diaminohydroxyphosphoribosylaminopyrimidine deaminase | 2,5-Diamino-6-hydroxy-4-(5-phosphoribosylamino)-pyrimidine + H2O + H+ → 5-Amino-6-(5-phosphoribosylamino)uracil + Ammonium | cytosol | 3.5.4.26 | U51_RS16120 and U51_RS16120 | -
GTP diphosphokinase | ATP + GTP → AMP + Guanosine 3-diphosphate 5-triphosphate + H+ | cytosol | 2.7.6.5 | U51_RS15405 or (U51_RS05180 or U51_RS11295) | -
5-Nucleotidase (dTMP) | H2O + NMN → phosphate + N-Ribosylnicotinamide | cytosol | 3.1.3.35, 3.1.3.5, 3.1.3.89 | U51_RS06440 or U51_RS18635 | -

Genes: 1158707.3.2414_2_5.peg, 1158707.3.2412_6.peg, U51_RS16120, U51_RS18305, 1158707.3.1831_19_17.peg, U51_RS07980, U51_RS15405, U51_RS05180, U51_RS11295, U51_RS06440, U51_RS18635, 1158707.3.1463.peg, 1158707.3.2411_8.peg, 1158707.3.2413_10.peg

Subsystem: Vitamin B2 metabolism